Glycosphingolipid biosynthesis - ganglio series in Francisella philomiragia subsp. philomiragia (strain ATCC 25017)
Subsystem of Path2Models BMID000000140959, a genome-scale metabolic model of Francisella philomiragia subsp. philomiragia (strain ATCC 25017). It holds 2 reactions and 1 gene.
The model assigns no subsystems; reactions are grouped by the KEGG pathway of their KEGG reaction, so a group may be only a fragment of its pathway. Arrows are two-way because the pipeline did not curate directions.

reaction | equation | compartment | EC | gene rule | PMID
(N-Acetylneuraminyl)-galactosylglucosylceramide N-acetylgalactosaminyltransferase | H(+) + UDP + beta-D-GalNAc-(1->4)-[alpha-Neu5Ac-(2->3)]-beta-D-Gal-(1->4)-beta-D-Glc-(1<->1')-Cer ⇌ UDP-N-acetyl-alpha-D-galactosamine + alpha-N-acetylneuraminyl-(2->3)-alpha-D-galactosyl-(1->4)-beta-D-glucosyl-(1<->1)-ceramide | intracellular | 2.4.1.165, 2.4.1.92 | Fphi_0037 | -
N-Acetyl-D-galactosaminyl-(N-acetylneuraminyl)-D-galactosyl-D- glucosylceramide N-acetylhexosaminohydrolase | H2O + beta-D-GalNAc-(1->4)-[alpha-Neu5Ac-(2->3)]-beta-D-Gal-(1->4)-beta-D-Glc-(1<->1')-Cer ⇌ N-acetyl-D-galactosamine + alpha-N-acetylneuraminyl-(2->3)-alpha-D-galactosyl-(1->4)-beta-D-glucosyl-(1<->1)-ceramide | intracellular | 3.2.1.52 | Fphi_0037 | -